One subsystem of EMBL GEMs Bacillus massiliogorillae G2, a genome-scale metabolic model of Bacillus massiliogorillae G2: 3 reactions and 6 genes.
The model file names no subsystems; reactions are grouped by the subsystem or pathway that their identifiers have in BiGG, VMH, KEGG or MetaCyc, so a group may be only a fragment of its pathway.

reaction | equation | compartment | EC | gene rule | PMID
Acetyl-CoA synthase (propionate) | ATP + CoA + Propionate (n-C3:0) -> AMP + Propanoyl-CoA + Diphosphate | cytosol | 6.2.1.17 | WP_042345290.1 or WP_042348434.1 | -
Propionyl-CoA carboxylase | ATP + Bicarbonate + Propanoyl-CoA -> ADP + H+ + (S)-Methylmalonyl-CoA + Phosphate | cytosol | 6.4.1.3 | WP_042346127.1 or WP_042348469.1 or (WP_042346127.1 and WP_042348473.1) | -
(S)-Methylmalonate semialdehyde:NAD+ oxidoreductase (CoA-propanoylating) | CoA + NAD+ + (S)-Methylmalonate semialdehyde -> CO2 + NADH + Propanoyl-CoA | cytosol | 1.2.1.27 | WP_042346163.1 | -

Subsystem: Propanoate metabolism